One subsystem of AGORA2 Blautia torques ERR1022325, a genome-scale metabolic model of Blautia torques ERR1022325, version 2.01: 4 reactions and 4 genes.

1. Dimethylallyltranstransferase, EC 2.5.1.1
   Dimethylallyl diphosphate + Isopentenyl diphosphate => Geranyl diphosphate + Diphosphate  (cytosol)
   Genes: unknown genes and ERR1022325.contigs.RAST.CDS.1210 and unknown gene

2. Geranyltranstransferase, EC 2.5.1.10
   Geranyl diphosphate + Isopentenyl diphosphate => Farnesyl diphosphate + Diphosphate  (cytosol)
   Genes: unknown genes and ERR1022325.contigs.RAST.CDS.1210 and unknown gene

3. Farnesyltranstransferase, EC 2.5.1.29
   Farnesyl diphosphate + Isopentenyl diphosphate => 2-trans,6-trans,10-trans-geranylgeranyl diphosphate(3-) + Diphosphate  (cytosol)
   Genes: ERR1022325.contigs.RAST.CDS.2522 or ERR1022325.contigs.RAST.CDS.2236

4. Farnesyltranstransferase (Trans, Trans, Cis-Geranylgeranyl Diphosphate-Generating), EC 2.5.1.-
   Farnesyl diphosphate + Isopentenyl diphosphate => Diphosphate + trans,trans,cis-Geranylgeranyl diphosphate  (cytosol)
   Genes: ERR1022325.contigs.RAST.CDS.473

Genes: ERR1022325.contigs.RAST.CDS.1210, ERR1022325.contigs.RAST.CDS.2522, ERR1022325.contigs.RAST.CDS.2236, ERR1022325.contigs.RAST.CDS.473

Subsystem: Cholesterol metabolism